Alternate Carbon and Nitrogen source, Amines and Polyamines Metabolism in an organism or community that the file does not name
Subsystem of 867_or_mb1_mdr_rdr_dp_mb2_lib_bz_fix (JorgeAEP/JorgeEspejel_MasterThesis), a genome-scale metabolic model of an organism or community that the file does not name. It holds 9 reactions and 3 genes.
The model file names no subsystems; reactions are grouped by the subsystem or pathway that their identifiers have in BiGG, VMH, KEGG or MetaCyc, so a group may be only a fragment of its pathway.

1. CHOLINE-SULFATASE-RXN (CHOLSH), EC 3.1.6.6
   Choline sulfate + H2O -> Choline + H+ + Sulfate  (cytosol)

2. Creatinase (CREAT)
   Creatine cytosol + H2O -> Sarcosine + Urea  (cytosol)

3. Dimethylglycine dehydrogenase (DMGDH2)
   N,N-Dimethylglycine + H2O + NAD+ <-> Formaldehyde + H+ + NADH + Sarcosine  (cytosol)

4. Sarcosine oxidase  tetrahydrofolate dependent (SARCOX2)
   O2 + Sarcosine + 5,6,7,8-Tetrahydrofolate -> Glycine + Hydrogen peroxide + 5,10-Methylenetetrahydrofolate  (cytosol)
   Genes: NKCLLO_02626

5. Carnitine 3 dehydrogenase (CRNDH)
   L-Carnitine + NAD+ -> 3 dehydrocarnitine + H+ + NADH  (cytosol)

6. 3 oxoacid CoA transferase  Succinyl CoA dehydrocarnitine (OCOAT4)
   3 dehydrocarnitine + Succinyl-CoA -> 3 dehydrocarnitine coenzyme A + Succinate  (cytosol)
   Genes: NKCLLO_02883 and NKCLLO_02884

7. Glycine betaine CoA C acetyltransferase (GLYBACT1r)
   CoA + 3 dehydrocarnitine coenzyme A <-> Acetyl-CoA + Glycine betaine coenzyme A  (cytosol)

8. Glycine betaine CoA thioesterase (GLYBCOAT)
   Glycine betaine coenzyme A + H2O -> CoA + Glycine betaine + H+  (cytosol)

9. Glycine betaine demethylase (GBDM)
   Glycine betaine + H2O + O2 -> N,N-Dimethylglycine + Formaldehyde + Hydrogen peroxide  (cytosol)